# Metabolic pathways - Rhodothermus marinus SG0.5JP17-172 (part 4 of 7)
KEGG pathway rmg01100
Organism: Rhodothermus marinus SG0.5JP17-172 (Prokaryotes > Bacteria > Rhodothermota > Rhodothermus)
Genes are placed on KEGG's reference pathway by orthology. The organism may not use every step.

## Denitrification, nitrate => nitrogen (module M00529, partly present)
(2) Nitrite <=> Nitric oxide. Nitric oxide + H2O + Ferricytochrome c <=> Nitrite + Ferrocytochrome c + H+ (R00783, EC 1.7.2.1). Catalysed by nitrite reductase (NO-forming): Rhom172_1606. Alternatively: Nitric oxide + H2O + Oxidized azurin <=> Nitrite + Reduced azurin + H+ (R00785, EC 1.7.2.1). Catalysed by nitrite reductase (NO-forming): Rhom172_1606.
(3) Nitric oxide <=> Nitrous oxide. Reaction R00294. No gene is listed for this step.
(4) Nitrous oxide <=> Nitrogen. Nitrogen + 2 Ferricytochrome c + H2O <=> Nitrous oxide + 2 Ferrocytochrome c + 2 H+ (R02804, EC 1.7.2.4). Catalysed by nitrous-oxide reductase: Rhom172_0852.

## Ornithine-ammonia cycle (module M00978, partly present)
(1) Ammonia <=> L-Glutamine. ATP + L-Glutamate + Ammonia <=> ADP + Orthophosphate + L-Glutamine (R00253, EC 6.3.1.2). Catalysed by glutamine synthetase: Rhom172_0725, Rhom172_1501.
(2) L-Glutamine <=> Carbamoyl phosphate. Reaction R00575 (Rhom172_0863, Rhom172_0862), as in step 1 of module M00051.
(3) Carbamoyl phosphate <=> L-Citrulline. Reaction R01398. No gene is listed for this step.
(4) L-Citrulline <=> N-(L-Arginino)succinate. Reaction R01954 (Rhom172_1916), as in step 7 of module M00845.
(5) N-(L-Arginino)succinate <=> L-Arginine. Reaction R01086 (Rhom172_1178), as in step 8 of module M00845.
(6) L-Arginine <=> CO2 + Ammonia. L-Arginine + 2 H2O <=> L-Ornithine + CO2 + 2 Ammonia (R13308, EC 3.5.3.27). Catalysed by arginine dihydrolase: Rhom172_1758.

## Glucuronate degradation, glucuronate => pyruvate + glyceraldehyde-3P (module M00061, partly present)
(1) D-Glucuronate <=> D-Fructuronate (R01482, EC 5.3.1.12). Catalysed by glucuronate isomerase: Rhom172_2302.
(2) D-Fructuronate <=> D-Mannonate. Reaction R02454. No gene is listed for this step.
(3) D-Mannonate <=> 2-Dehydro-3-deoxy-D-gluconate. D-Mannonate <=> 2-Dehydro-3-deoxy-D-gluconate + H2O (R05606, EC 4.2.1.8). Catalysed by mannonate dehydratase: Rhom172_2278.
(4) 2-Dehydro-3-deoxy-D-gluconate <=> 2-Dehydro-3-deoxy-6-phospho-D-gluconate. ATP + 2-Dehydro-3-deoxy-D-gluconate <=> ADP + 2-Dehydro-3-deoxy-6-phospho-D-gluconate (R01541, EC 2.7.1.45). Catalysed by 2-dehydro-3-deoxygluconokinase: Rhom172_2276.
(5) 2-Dehydro-3-deoxy-6-phospho-D-gluconate <=> Pyruvate + D-Glyceraldehyde 3-phosphate. 2-Dehydro-3-deoxy-6-phospho-D-gluconate <=> D-Glyceraldehyde 3-phosphate + Pyruvate (R05605, EC 4.1.2.14). Catalysed by 2-dehydro-3-deoxyphosphogluconate aldolase / (4S)-4-hydroxy-2-oxoglutarate aldolase: Rhom172_2277.

## Pantothenate biosynthesis, valine/L-aspartate => pantothenate (module M00119, partly present)
(1) L-Valine <=> 3-Methyl-2-oxobutanoic acid. Reaction R01214 (Rhom172_2694), as in step 5 of module M00019.
(2) 3-Methyl-2-oxobutanoic acid <=> 2-Dehydropantoate. 5,10-Methylenetetrahydrofolate + 3-Methyl-2-oxobutanoic acid + H2O <=> Tetrahydrofolate + 2-Dehydropantoate (R01226, EC 2.1.2.11). Catalysed by 3-methyl-2-oxobutanoate hydroxymethyltransferase: Rhom172_0909.
(3) 2-Dehydropantoate <=> (R)-Pantoate. Reaction R02472. No gene is listed for this step.
(4) New starting compound: L-Aspartate <=> beta-Alanine. L-Aspartate <=> beta-Alanine + CO2 (R00489, EC 4.1.1.11). Catalysed by aspartate 1-decarboxylase: Rhom172_2131.
(5) (R)-Pantoate + beta-Alanine <=> Pantothenate. ATP + (R)-Pantoate + beta-Alanine <=> AMP + Diphosphate + Pantothenate (R02473, EC 6.3.2.1). Catalysed by pantoate--beta-alanine ligase: Rhom172_2132.

## Pyridoxal phosphate biosynthesis, erythrose-4P => pyridoxal-P (module M00124, partly present)
(1) D-Erythrose 4-phosphate <=> 4-Phospho-D-erythronate. Reaction R01825. No gene is listed for this step.
(2) 4-Phospho-D-erythronate <=> 2-Oxo-3-hydroxy-4-phosphobutanoate. 4-Phospho-D-erythronate + NAD+ <=> 2-Oxo-3-hydroxy-4-phosphobutanoate + NADH + H+ (R04210, EC 1.1.1.290). Catalysed by erythronate-4-phosphate dehydrogenase: Rhom172_0233.
(3) 2-Oxo-3-hydroxy-4-phosphobutanoate <=> O-Phospho-4-hydroxy-L-threonine. O-Phospho-4-hydroxy-L-threonine + 2-Oxoglutarate <=> 2-Oxo-3-hydroxy-4-phosphobutanoate + L-Glutamate (R05085, EC 2.6.1.52). Catalysed by phosphoserine aminotransferase: Rhom172_0701.
(4) O-Phospho-4-hydroxy-L-threonine <=> 2-Amino-3-oxo-4-phosphonooxybutyrate. Reaction R05681. No gene is listed for this step.
(5) 2-Amino-3-oxo-4-phosphonooxybutyrate <=> 3-Amino-2-oxopropyl phosphate. Reaction R07406. No gene is listed for this step.
(6) 3-Amino-2-oxopropyl phosphate <=> Pyridoxine phosphate. 3-Amino-2-oxopropyl phosphate + 1-Deoxy-D-xylulose 5-phosphate <=> Pyridoxine phosphate + Orthophosphate + 2 H2O (R05838, EC 2.6.99.2). Catalysed by pyridoxine 5-phosphate synthase: Rhom172_0235.
(7) Pyridoxine phosphate <=> Pyridoxal phosphate. Pyridoxine phosphate + Oxygen <=> Hydrogen peroxide + Pyridoxal phosphate (R00278, EC 1.4.3.5). Catalysed by pyridoxamine 5'-phosphate oxidase: Rhom172_0168.

## Adenine ribonucleotide degradation, AMP => Urate (module M00958, partly present)
(1) AMP <=> IMP. Reaction R00181. No gene is listed for this step.
(2) IMP <=> Inosine. IMP + H2O <=> Inosine + Orthophosphate (R01126, EC 3.1.3.5). Catalysed by 5'/3'-nucleotidase: Rhom172_0910.
(3) From the substrate of step 1: AMP <=> Adenosine. AMP + H2O <=> Adenosine + Orthophosphate (R00183, EC 3.1.3.5). Catalysed by 5'/3'-nucleotidase: Rhom172_0910.
(4) Adenosine <=> Inosine. Adenosine + H2O <=> Inosine + Ammonia (R01560, EC 3.5.4.4). Catalysed by adenosine deaminase: Rhom172_2511; purine-nucleoside/S-methyl-5'-thioadenosine phosphorylase / adenosine deaminase: Rhom172_0148.
(5) Inosine <=> Hypoxanthine. Inosine + Orthophosphate <=> Hypoxanthine + alpha-D-Ribose 1-phosphate (R01863, EC 2.4.2.1). Catalysed by purine-nucleoside phosphorylase: Rhom172_0708, Rhom172_2219; purine-nucleoside/S-methyl-5'-thioadenosine phosphorylase / adenosine deaminase: Rhom172_0148.
(6) Hypoxanthine <=> Xanthine. Reaction R01768 or R01769. No gene is listed for this step.
(7) Xanthine <=> Urate. Reaction R02103 or R02107. No gene is listed for this step.

## UDP-MurNAc biosynthesis, Fru-6P => UDP-MurNAc (module M00995, partly present)
(1) D-Fructose 6-phosphate <=> D-Glucosamine 6-phosphate. L-Glutamine + D-Fructose 6-phosphate <=> L-Glutamate + D-Glucosamine 6-phosphate (R00768, EC 2.6.1.16). Catalysed by glutamine---fructose-6-phosphate transaminase (isomerizing): Rhom172_0593.
(2) D-Glucosamine 6-phosphate <=> alpha-D-Glucosamine 1-phosphate. Reaction R02060. No gene is listed for this step.
(3) alpha-D-Glucosamine 1-phosphate <=> N-Acetyl-alpha-D-glucosamine 1-phosphate. Reaction R05332. No gene is listed for this step.
(4) N-Acetyl-alpha-D-glucosamine 1-phosphate <=> UDP-N-acetyl-alpha-D-glucosamine. Reaction R00416. No gene is listed for this step.
(5) UDP-N-acetyl-alpha-D-glucosamine <=> UDP-N-acetyl-3-(1-carboxyvinyl)-D-glucosamine. Phosphoenolpyruvate + UDP-N-acetyl-alpha-D-glucosamine <=> UDP-N-acetyl-3-(1-carboxyvinyl)-D-glucosamine + Orthophosphate (R00660, EC 2.5.1.7). Catalysed by UDP-N-acetylglucosamine 1-carboxyvinyltransferase: Rhom172_1258.
(6) UDP-N-acetyl-3-(1-carboxyvinyl)-D-glucosamine <=> UDP-N-acetylmuramate. UDP-N-acetylmuramate + NAD+ <=> UDP-N-acetyl-3-(1-carboxyvinyl)-D-glucosamine + NADH + H+ (R03191, EC 1.3.1.98). Catalysed by UDP-N-acetylmuramate dehydrogenase: Rhom172_2519. Alternatively: UDP-N-acetylmuramate + NADP+ <=> UDP-N-acetyl-3-(1-carboxyvinyl)-D-glucosamine + NADPH + H+ (R03192, EC 1.3.1.98). Catalysed by UDP-N-acetylmuramate dehydrogenase: Rhom172_2519.

## Coenzyme M biosynthesis (module M00358, partly present)
(1) Phosphoenolpyruvate <=> (2R)-O-Phospho-3-sulfolactate. (2R)-O-Phospho-3-sulfolactate <=> Sulfite + Phosphoenolpyruvate (R07476, EC 4.4.1.19). Catalysed by phosphosulfolactate synthase: Rhom172_0022.
(2) (2R)-O-Phospho-3-sulfolactate <=> (2R)-3-Sulfolactate. (2R)-O-Phospho-3-sulfolactate + H2O <=> (2R)-3-Sulfolactate + Orthophosphate (R05789, EC 3.1.3.71). Catalysed by 2-phosphosulfolactate phosphatase: Rhom172_1761.
(3) (2R)-3-Sulfolactate <=> 3-Sulfopyruvate. (2R)-3-Sulfolactate + NAD+ <=> 3-Sulfopyruvate + NADH + H+ (R07136, EC 1.1.1.37). Catalysed by malate dehydrogenase: Rhom172_1954.
(4) 3-Sulfopyruvate <=> Sulfoacetaldehyde. Reaction R05774. No gene is listed for this step.
(5) Sulfoacetaldehyde <=> Coenzyme M. Reaction R09153. No gene is listed for this step.

## C10-C20 isoprenoid biosynthesis, bacteria (module M00364, partly present)
(1) Dimethylallyl diphosphate + Isopentenyl diphosphate <=> Geranyl diphosphate. Dimethylallyl diphosphate + Isopentenyl diphosphate <=> Diphosphate + Geranyl diphosphate (R01658, EC 2.5.1.1). Catalysed by geranylgeranyl diphosphate synthase, type II: Rhom172_1278.
(2) Geranyl diphosphate + Isopentenyl diphosphate <=> trans,trans-Farnesyl diphosphate. Geranyl diphosphate + Isopentenyl diphosphate <=> Diphosphate + trans,trans-Farnesyl diphosphate (R02003, EC 2.5.1.10). Catalysed by geranylgeranyl diphosphate synthase, type II: Rhom172_1278.
(3) trans,trans-Farnesyl diphosphate + Isopentenyl diphosphate <=> Geranylgeranyl diphosphate. trans,trans-Farnesyl diphosphate + Isopentenyl diphosphate <=> Diphosphate + Geranylgeranyl diphosphate (R02061, EC 2.5.1.29). Catalysed by geranylgeranyl diphosphate synthase, type II: Rhom172_1278.

## Polyamine biosynthesis, arginine => agmatine => putrescine => spermidine (module M00133, partly present)
(1) L-Arginine <=> Agmatine. L-Arginine <=> Agmatine + CO2 (R00566, EC 4.1.1.19). Catalysed by arginine decarboxylase: Rhom172_1473.
(2) Agmatine <=> Putrescine. Reaction R01157. No gene is listed for this step.
(3) New starting compound: S-Adenosyl-L-methionine <=> S-Adenosylmethioninamine. S-Adenosyl-L-methionine + H+ <=> S-Adenosylmethioninamine + CO2 (R00178, EC 4.1.1.50). Catalysed by S-adenosylmethionine decarboxylase: Rhom172_2352.
(4) S-Adenosylmethioninamine + Putrescine <=> Spermidine. S-Adenosylmethioninamine + Putrescine <=> 5'-Methylthioadenosine + Spermidine (R01920, EC 2.5.1.16). Catalysed by spermidine synthase: Rhom172_0705, Rhom172_2351.

## C1-unit interconversion, prokaryotes (module M00140, partly present)
(1) Tetrahydrofolate <=> 5,10-Methylenetetrahydrofolate. Reaction R00945 (Rhom172_0125), as in step 1 of module M00346.
(2) 5,10-Methylenetetrahydrofolate <=> 5,10-Methenyltetrahydrofolate. 5,10-Methylenetetrahydrofolate + NADP+ <=> 5,10-Methenyltetrahydrofolate + NADPH (R01220, EC 1.5.1.5). Catalysed by methylenetetrahydrofolate dehydrogenase (NADP+) / methenyltetrahydrofolate cyclohydrolase: Rhom172_1914.
(3) 5,10-Methenyltetrahydrofolate <=> 10-Formyltetrahydrofolate. 5,10-Methenyltetrahydrofolate + H2O <=> 10-Formyltetrahydrofolate + H+ (R01655, EC 3.5.4.9). Catalysed by methylenetetrahydrofolate dehydrogenase (NADP+) / methenyltetrahydrofolate cyclohydrolase: Rhom172_1914.
(4) 10-Formyltetrahydrofolate <=> Tetrahydrofolate. Reaction R00943. No gene is listed for this step.

## Isoleucine biosynthesis, pyruvate => 2-oxobutanoate (module M00535, partly present)
(1) Pyruvate <=> (R)-2-Methylmalate. Reaction R07399. No gene is listed for this step.
(2) (R)-2-Methylmalate <=> 2-Methylmaleate. (R)-2-Methylmalate <=> 2-Methylmaleate + H2O (R03896, EC 4.2.1.35). Catalysed by 3-isopropylmalate/(R)-2-methylmalate dehydratase large subunit: Rhom172_2140; 3-isopropylmalate/(R)-2-methylmalate dehydratase small subunit: Rhom172_2139.
(3) 2-Methylmaleate <=> D-erythro-3-Methylmalate. 2-Methylmaleate + H2O <=> D-erythro-3-Methylmalate (R03898, EC 4.2.1.35). Catalysed by 3-isopropylmalate/(R)-2-methylmalate dehydratase large subunit: Rhom172_2140; 3-isopropylmalate/(R)-2-methylmalate dehydratase small subunit: Rhom172_2139.
(4) D-erythro-3-Methylmalate <=> 2-Oxobutanoate. 2-Oxobutanoate + CO2 + NADH + H+ <=> D-erythro-3-Methylmalate + NAD+ (R00994, EC 1.1.1.85). Catalysed by 3-isopropylmalate dehydrogenase: Rhom172_2142.

## Hydroxyproline degradation, trans-4-hydroxy-L-proline => 2-oxoglutarate (module M00948, partly present)
(1) Hydroxyproline <=> cis-4-Hydroxy-D-proline (R03296, EC 5.1.1.8). Catalysed by 4-hydroxyproline epimerase: Rhom172_0496.
(2) cis-4-Hydroxy-D-proline <=> 1-Pyrroline-4-hydroxy-2-carboxylate. Reaction R11428. No gene is listed for this step.
(3) 1-Pyrroline-4-hydroxy-2-carboxylate <=> 2,5-Dioxopentanoate. 1-Pyrroline-4-hydroxy-2-carboxylate + H2O <=> 2,5-Dioxopentanoate + Ammonia (R02280, EC 3.5.4.22). Catalysed by 1-pyrroline-4-hydroxy-2-carboxylate deaminase: Rhom172_0492.
(4) 2,5-Dioxopentanoate <=> 2-Oxoglutarate. 2,5-Dioxopentanoate + NADP+ + H2O <=> 2-Oxoglutarate + NADPH + H+ (R00264, EC 1.2.1.3). Catalysed by aldehyde dehydrogenase (NAD+): Rhom172_2061.

## Proline metabolism (module M00972, partly present)
(1) L-Ornithine <=> L-Glutamate 5-semialdehyde. Reaction R00667. No gene is listed for this step.
(2) L-Glutamate 5-semialdehyde <=> (S)-1-Pyrroline-5-carboxylate. L-Glutamate 5-semialdehyde <=> (S)-1-Pyrroline-5-carboxylate + H2O (R03314). Non-enzymatic.
(3) (S)-1-Pyrroline-5-carboxylate <=> L-Proline. L-Proline + NAD+ <=> (S)-1-Pyrroline-5-carboxylate + NADH + H+ (R01248, EC 1.5.1.2). Catalysed by pyrroline-5-carboxylate reductase: Rhom172_1220. Alternatively: L-Proline + NADP+ <=> (S)-1-Pyrroline-5-carboxylate + NADPH + H+ (R01251, EC 1.5.1.2). Catalysed by pyrroline-5-carboxylate reductase: Rhom172_1220.
(4) L-Proline <=> (S)-1-Pyrroline-5-carboxylate. Reaction R01253 (Rhom172_0165), as in step 1 of module M00970.

## Guanine ribonucleotide degradation, GMP => Urate (module M00959, partly present)
(1) GMP <=> Guanosine. GMP + H2O <=> Guanosine + Orthophosphate (R01227, EC 3.1.3.5). Catalysed by 5'/3'-nucleotidase: Rhom172_0910.
(2) Guanosine <=> Guanine. Guanosine + Orthophosphate <=> Guanine + alpha-D-Ribose 1-phosphate (R02147, EC 2.4.2.1). Catalysed by purine-nucleoside phosphorylase: Rhom172_0708, Rhom172_2219; purine-nucleoside/S-methyl-5'-thioadenosine phosphorylase / adenosine deaminase: Rhom172_0148.
(3) Guanine <=> Xanthine. Guanine + H2O <=> Xanthine + Ammonia (R01676, EC 3.5.4.3). Catalysed by guanine deaminase: Rhom172_2296.
(4) Xanthine <=> Urate. Reaction R02103 or R02107. No gene is listed for this step.

## Thiamine salvage pathway, HMP/HET => TMP (module M00899, partly present)
(1) 5-(2-Hydroxyethyl)-4-methylthiazole <=> 4-Methyl-5-(2-phosphooxyethyl)thiazole. Reaction R04448. No gene is listed for this step.
(2) New starting compound: 4-Amino-5-hydroxymethyl-2-methylpyrimidine <=> 4-Amino-2-methyl-5-(phosphooxymethyl)pyrimidine. ATP + 4-Amino-5-hydroxymethyl-2-methylpyrimidine <=> ADP + 4-Amino-2-methyl-5-(phosphooxymethyl)pyrimidine (R03471, EC 2.7.1.49). Catalysed by hydroxymethylpyrimidine/phosphomethylpyrimidine kinase: Rhom172_0777.
(3) 4-Amino-2-methyl-5-(phosphooxymethyl)pyrimidine <=> 4-Amino-5-hydroxymethyl-2-methylpyrimidine diphosphate. Reaction R04509 (Rhom172_0777), as in step 7 of module M00895.
(4) 4-Amino-5-hydroxymethyl-2-methylpyrimidine diphosphate + 4-Methyl-5-(2-phosphooxyethyl)thiazole <=> Thiamin monophosphate. 4-Amino-5-hydroxymethyl-2-methylpyrimidine diphosphate + 4-Methyl-5-(2-phosphooxyethyl)thiazole <=> Diphosphate + Thiamin monophosphate (R03223, EC 2.5.1.3). Catalysed by thiamine-phosphate pyrophosphorylase: Rhom172_0776, Rhom172_1072.

## Serine biosynthesis, glycerate-3P => serine (module M00020, partly present)
(1) 3-Phospho-D-glycerate <=> 3-Phosphonooxypyruvate. 3-Phospho-D-glycerate + NAD+ <=> 3-Phosphonooxypyruvate + NADH + H+ (R01513, EC 1.1.1.95). Catalysed by D-3-phosphoglycerate dehydrogenase / 2-oxoglutarate reductase: Rhom172_0700, Rhom172_1532.
(2) 3-Phosphonooxypyruvate <=> O-Phospho-L-serine. O-Phospho-L-serine + 2-Oxoglutarate <=> 3-Phosphonooxypyruvate + L-Glutamate (R04173, EC 2.6.1.52). Catalysed by phosphoserine aminotransferase: Rhom172_0701.
(3) O-Phospho-L-serine <=> L-Serine. Reaction R00582. No gene is listed for this step.

## Methionine degradation (module M00035, partly present)
(1) L-Methionine <=> S-Adenosyl-L-methionine. Orthophosphate + Diphosphate + S-Adenosyl-L-methionine <=> ATP + L-Methionine + H2O (R00177, EC 2.5.1.6). Catalysed by S-adenosylmethionine synthetase: Rhom172_2703.
(2) S-Adenosyl-L-methionine <=> S-Adenosyl-L-homocysteine. Reaction R04858. No gene is listed for this step.
(3) S-Adenosyl-L-homocysteine <=> L-Homocysteine. S-Adenosyl-L-homocysteine + H2O <=> Adenosine + L-Homocysteine (R00192, EC 3.13.2.1). Catalysed by adenosylhomocysteinase: Rhom172_2701.
(4) L-Serine + L-Homocysteine <=> L-Cystathionine. Reaction R01290. No gene is listed for this step.

## Acylglycerol degradation (module M00098, partly present)
(1) Triacylglycerol <=> 1,2-Diacyl-sn-glycerol. Triacylglycerol + H2O <=> 1,2-Diacyl-sn-glycerol + Fatty acid (R02250, EC 3.1.1.3). Catalysed by triacylglycerol lipase: Rhom172_1627.
(2) 1,2-Diacyl-sn-glycerol <=> 1-Acylglycerol. 1,2-Diacyl-sn-glycerol + H2O <=> 1-Acylglycerol + Fatty acid (R02687, EC 3.1.1.3). Catalysed by triacylglycerol lipase: Rhom172_1627.
(3) 1-Acylglycerol <=> Glycerol. Reaction R01351. No gene is listed for this step.

## Further reactions
- Acetoacetyl-[acp] <=> (3R)-3-Hydroxybutanoyl-[acyl-carrier protein]. (3R)-3-Hydroxybutanoyl-[acyl-carrier protein] + NADP+ <=> Acetoacetyl-[acp] + NADPH + H+ (R04533, EC 1.1.1.100). Catalysed by 3-oxoacyl-[acyl-carrier protein] reductase: Rhom172_0735, Rhom172_2066, Rhom172_2450, Rhom172_2626, Rhom172_2815.
- But-2-enoyl-[acyl-carrier protein] <=> Butyryl-[acp]. Butyryl-[acp] + NAD+ <=> But-2-enoyl-[acyl-carrier protein] + NADH + H+ (R04429, EC 1.3.1.9). Catalysed by enoyl-[acyl-carrier protein] reductase I: Rhom172_0384.
- But-2-enoyl-[acyl-carrier protein] <=> Butyryl-[acp]. Butyryl-[acp] + NADP+ <=> But-2-enoyl-[acyl-carrier protein] + NADPH + H+ (R04430, EC 1.3.1.10). Catalysed by enoyl-[acyl-carrier protein] reductase I: Rhom172_0384.
- Butyryl-[acp] + Malonyl-[acyl-carrier protein] <=> 3-Oxohexanoyl-[acp]. Butyryl-[acp] + Malonyl-[acyl-carrier protein] <=> 3-Oxohexanoyl-[acp] + CO2 + Acyl-carrier protein (R04952, EC 2.3.1.179). Catalysed by 3-oxoacyl-[acyl-carrier-protein] synthase II: Rhom172_2559, Rhom172_2705.
- 3-Oxohexanoyl-[acp] <=> (3R)-3-Hydroxyhexanoyl-[acyl-carrier protein]. (3R)-3-Hydroxyhexanoyl-[acyl-carrier protein] + NADP+ <=> 3-Oxohexanoyl-[acp] + NADPH + H+ (R04953, EC 1.1.1.100). Catalysed by 3-oxoacyl-[acyl-carrier protein] reductase: Rhom172_0735, Rhom172_2066, Rhom172_2450, Rhom172_2626, Rhom172_2815.
- trans-Hex-2-enoyl-[acp] <=> Hexanoyl-[acp]. Hexanoyl-[acp] + NAD+ <=> trans-Hex-2-enoyl-[acp] + NADH + H+ (R04955, EC 1.3.1.9). Catalysed by enoyl-[acyl-carrier protein] reductase I: Rhom172_0384.
- trans-Hex-2-enoyl-[acp] <=> Hexanoyl-[acp]. Hexanoyl-[acp] + NADP+ <=> trans-Hex-2-enoyl-[acp] + NADPH + H+ (R04956, EC 1.3.1.10). Catalysed by enoyl-[acyl-carrier protein] reductase I: Rhom172_0384.
- Hexanoyl-[acp] + Malonyl-[acyl-carrier protein] <=> 3-Oxooctanoyl-[acp]. Hexanoyl-[acp] + Malonyl-[acyl-carrier protein] <=> 3-Oxooctanoyl-[acp] + CO2 + Acyl-carrier protein (R04957, EC 2.3.1.179). Catalysed by 3-oxoacyl-[acyl-carrier-protein] synthase II: Rhom172_2559, Rhom172_2705.
- 3-Oxooctanoyl-[acp] <=> (3R)-3-Hydroxyoctanoyl-[acyl-carrier protein]. (3R)-3-Hydroxyoctanoyl-[acyl-carrier protein] + NADP+ <=> 3-Oxooctanoyl-[acp] + NADPH + H+ (R04536, EC 1.1.1.100). Catalysed by 3-oxoacyl-[acyl-carrier protein] reductase: Rhom172_0735, Rhom172_2066, Rhom172_2450, Rhom172_2626, Rhom172_2815.
- trans-Oct-2-enoyl-[acp] <=> Octanoyl-[acp]. Octanoyl-[acp] + NAD+ <=> trans-Oct-2-enoyl-[acp] + NADH + H+ (R04958, EC 1.3.1.9). Catalysed by enoyl-[acyl-carrier protein] reductase I: Rhom172_0384.
- trans-Oct-2-enoyl-[acp] <=> Octanoyl-[acp]. Octanoyl-[acp] + NADP+ <=> trans-Oct-2-enoyl-[acp] + NADPH + H+ (R04959, EC 1.3.1.10). Catalysed by enoyl-[acyl-carrier protein] reductase I: Rhom172_0384.
- Octanoyl-[acp] + Malonyl-[acyl-carrier protein] <=> 3-Oxodecanoyl-[acp]. Octanoyl-[acp] + Malonyl-[acyl-carrier protein] <=> 3-Oxodecanoyl-[acp] + CO2 + Acyl-carrier protein (R04960, EC 2.3.1.179). Catalysed by 3-oxoacyl-[acyl-carrier-protein] synthase II: Rhom172_2559, Rhom172_2705.
- 3-Oxodecanoyl-[acp] <=> (3R)-3-Hydroxydecanoyl-[acyl-carrier protein]. (3R)-3-Hydroxydecanoyl-[acyl-carrier protein] + NADP+ <=> 3-Oxodecanoyl-[acp] + NADPH (R04534, EC 1.1.1.100). Catalysed by 3-oxoacyl-[acyl-carrier protein] reductase: Rhom172_0735, Rhom172_2066, Rhom172_2450, Rhom172_2626, Rhom172_2815.
- trans-Dec-2-enoyl-[acp] <=> Decanoyl-[acp]. Decanoyl-[acp] + NAD+ <=> trans-Dec-2-enoyl-[acp] + NADH + H+ (R04961, EC 1.3.1.9). Catalysed by enoyl-[acyl-carrier protein] reductase I: Rhom172_0384.
- trans-Dec-2-enoyl-[acp] <=> Decanoyl-[acp]. Decanoyl-[acp] + NADP+ <=> trans-Dec-2-enoyl-[acp] + NADPH + H+ (R04962, EC 1.3.1.10). Catalysed by enoyl-[acyl-carrier protein] reductase I: Rhom172_0384.
- Decanoyl-[acp] + Malonyl-[acyl-carrier protein] <=> 3-Oxododecanoyl-[acp]. Decanoyl-[acp] + Malonyl-[acyl-carrier protein] <=> 3-Oxododecanoyl-[acp] + CO2 + Acyl-carrier protein (R04963, EC 2.3.1.179). Catalysed by 3-oxoacyl-[acyl-carrier-protein] synthase II: Rhom172_2559, Rhom172_2705.
- 3-Oxododecanoyl-[acp] <=> (3R)-3-Hydroxydodecanoyl-[acyl-carrier protein]. (3R)-3-Hydroxydodecanoyl-[acyl-carrier protein] + NADP+ <=> 3-Oxododecanoyl-[acp] + NADPH + H+ (R04964, EC 1.1.1.100). Catalysed by 3-oxoacyl-[acyl-carrier protein] reductase: Rhom172_0735, Rhom172_2066, Rhom172_2450, Rhom172_2626, Rhom172_2815.
- trans-Dodec-2-enoyl-[acp] <=> Dodecanoyl-[acyl-carrier protein]. Dodecanoyl-[acyl-carrier protein] + NAD+ <=> trans-Dodec-2-enoyl-[acp] + NADH + H+ (R04724, EC 1.3.1.9). Catalysed by enoyl-[acyl-carrier protein] reductase I: Rhom172_0384.
- trans-Dodec-2-enoyl-[acp] <=> Dodecanoyl-[acyl-carrier protein]. Dodecanoyl-[acyl-carrier protein] + NADP+ <=> trans-Dodec-2-enoyl-[acp] + NADPH + H+ (R04725, EC 1.3.1.10). Catalysed by enoyl-[acyl-carrier protein] reductase I: Rhom172_0384.
- Dodecanoyl-[acyl-carrier protein] + Malonyl-[acyl-carrier protein] <=> 3-Oxotetradecanoyl-[acp]. Dodecanoyl-[acyl-carrier protein] + Malonyl-[acyl-carrier protein] <=> 3-Oxotetradecanoyl-[acp] + CO2 + Acyl-carrier protein (R04726, EC 2.3.1.179). Catalysed by 3-oxoacyl-[acyl-carrier-protein] synthase II: Rhom172_2559, Rhom172_2705.
- 3-Oxotetradecanoyl-[acp] <=> (3R)-3-Hydroxytetradecanoyl-[acyl-carrier protein]. (3R)-3-Hydroxytetradecanoyl-[acyl-carrier protein] + NADP+ <=> 3-Oxotetradecanoyl-[acp] + NADPH + H+ (R04566, EC 1.1.1.100). Catalysed by 3-oxoacyl-[acyl-carrier protein] reductase: Rhom172_0735, Rhom172_2066, Rhom172_2450, Rhom172_2626, Rhom172_2815.
- trans-Tetradec-2-enoyl-[acp] <=> Tetradecanoyl-[acp]. Tetradecanoyl-[acp] + NAD+ <=> trans-Tetradec-2-enoyl-[acp] + NADH + H+ (R04966, EC 1.3.1.9). Catalysed by enoyl-[acyl-carrier protein] reductase I: Rhom172_0384.
- trans-Tetradec-2-enoyl-[acp] <=> Tetradecanoyl-[acp]. Tetradecanoyl-[acp] + NADP+ <=> trans-Tetradec-2-enoyl-[acp] + NADPH + H+ (R04967, EC 1.3.1.10). Catalysed by enoyl-[acyl-carrier protein] reductase I: Rhom172_0384.
- Tetradecanoyl-[acp] + Malonyl-[acyl-carrier protein] <=> 3-Oxohexadecanoyl-[acp]. Tetradecanoyl-[acp] + Malonyl-[acyl-carrier protein] <=> 3-Oxohexadecanoyl-[acp] + CO2 + Acyl-carrier protein (R04968, EC 2.3.1.179). Catalysed by 3-oxoacyl-[acyl-carrier-protein] synthase II: Rhom172_2559, Rhom172_2705.
- 3-Oxohexadecanoyl-[acp] <=> (3R)-3-Hydroxypalmitoyl-[acyl-carrier protein]. (3R)-3-Hydroxypalmitoyl-[acyl-carrier protein] + NADP+ <=> 3-Oxohexadecanoyl-[acp] + NADPH + H+ (R04543, EC 1.1.1.100). Catalysed by 3-oxoacyl-[acyl-carrier protein] reductase: Rhom172_0735, Rhom172_2066, Rhom172_2450, Rhom172_2626, Rhom172_2815.
- trans-Hexadec-2-enoyl-[acp] <=> Hexadecanoyl-[acp]. Hexadecanoyl-[acp] + NAD+ <=> trans-Hexadec-2-enoyl-[acp] + NADH + H+ (R04969, EC 1.3.1.9). Catalysed by enoyl-[acyl-carrier protein] reductase I: Rhom172_0384.
- trans-Hexadec-2-enoyl-[acp] <=> Hexadecanoyl-[acp]. Hexadecanoyl-[acp] + NADP+ <=> trans-Hexadec-2-enoyl-[acp] + NADPH + H+ (R04970, EC 1.3.1.10). Catalysed by enoyl-[acyl-carrier protein] reductase I: Rhom172_0384.
- (25R)-3alpha,7alpha,12alpha-Trihydroxy-5beta-cholestan-26-oyl-CoA <=> (25S)-3alpha,7alpha,12alpha-Trihydroxy-5beta-cholestan-26-oyl-CoA (R08734, EC 5.1.99.4). Catalysed by alpha-methylacyl-CoA racemase: Rhom172_0675.
- (25R)-3alpha,7alpha-Dihydroxy-5beta-cholestanoyl-CoA <=> (25S)-3alpha,7alpha-Dihydroxy-5beta-cholestanoyl-CoA (R08739, EC 5.1.99.4). Catalysed by alpha-methylacyl-CoA racemase: Rhom172_0675.
- 3-Oxopropanoate <=> 3-Hydroxypropanoate. 3-Hydroxypropanoate + NADP+ <=> 3-Oxopropanoate + NADPH + H+ (R09289, EC 1.1.1.-). Catalysed by 3-hydroxy acid dehydrogenase / malonic semialdehyde reductase: Rhom172_0150.
- 3-Hydroxypropionyl-CoA <=> Propenoyl-CoA. 3-Hydroxypropionyl-CoA <=> Propenoyl-CoA + H2O (R03045, EC 4.2.1.17). Catalysed by 3-hydroxyacyl-CoA dehydrogenase / enoyl-CoA hydratase / 3-hydroxybutyryl-CoA epimerase: Rhom172_1527.
- Propenoyl-CoA <=> Propanoyl-CoA. Propanoyl-CoA + NADP+ <=> Propenoyl-CoA + NADPH + H+ (R00919, EC 1.3.1.-). Catalysed by acrylyl-CoA reductase (NADPH): Rhom172_1479.
- Catechol <=> 2-Hydroxymuconate semialdehyde. Catechol + Oxygen <=> 2-Hydroxymuconate semialdehyde (R00816, EC 1.13.11.2). Catalysed by catechol 2,3-dioxygenase: Rhom172_2382.
- 4-Methylcatechol <=> 2-Hydroxy-5-methyl-cis,cis-muconic semialdehyde. 4-Methylcatechol + Oxygen <=> 2-Hydroxy-5-methyl-cis,cis-muconic semialdehyde (R05295, EC 1.13.11.2). Catalysed by catechol 2,3-dioxygenase: Rhom172_2382.
- 3-Oxo-OPC8-CoA <=> OPC6-CoA. OPC6-CoA + Acetyl-CoA <=> CoA + 3-Oxo-OPC8-CoA (R07891, EC 2.3.1.16). Catalysed by acetyl-CoA acyltransferase: Rhom172_1078.
- 3-Oxo-OPC6-CoA <=> OPC4-CoA. OPC4-CoA + Acetyl-CoA <=> CoA + 3-Oxo-OPC6-CoA (R07895, EC 2.3.1.16). Catalysed by acetyl-CoA acyltransferase: Rhom172_1078.
- 3-Oxo-OPC4-CoA <=> (+)-7-Isojasmonic acid CoA. (+)-7-Isojasmonic acid CoA + Acetyl-CoA <=> CoA + 3-Oxo-OPC4-CoA (R07899, EC 2.3.1.16). Catalysed by acetyl-CoA acyltransferase: Rhom172_1078.
- (R)-3-Hydroxybutanoyl-CoA <=> Crotonoyl-CoA. (R)-3-Hydroxybutanoyl-CoA <=> Crotonoyl-CoA + H2O (R03027, EC 4.2.1.55). Catalysed by 3-hydroxybutyryl-CoA dehydratase: Rhom172_2766.
- 2-Oxoglutarate <=> L-Glutamate. L-Glutamate + NADP+ + H2O <=> 2-Oxoglutarate + Ammonia + NADPH + H+ (R00248, EC 1.4.1.13, 1.4.1.3). Catalysed by glutamate dehydrogenase (NAD(P)+): Rhom172_0743; glutamate synthase (NADPH) large chain: Rhom172_1304; glutamate synthase (NADPH) small chain: Rhom172_1305.
- D-Erythrose 4-phosphate + Glycerone phosphate <=> Sedoheptulose 1,7-bisphosphate. Sedoheptulose 1,7-bisphosphate <=> Glycerone phosphate + D-Erythrose 4-phosphate (R01829, EC 4.1.2.13). Catalysed by fructose-bisphosphate aldolase, class I: Rhom172_0771.
- 5'-Methylthioadenosine <=> S-Methyl-5-thio-D-ribose 1-phosphate. 5'-Methylthioadenosine + Orthophosphate <=> Adenine + S-Methyl-5-thio-D-ribose 1-phosphate (R01402, EC 2.4.2.28). Catalysed by purine-nucleoside/S-methyl-5'-thioadenosine phosphorylase / adenosine deaminase: Rhom172_0148.
- S-Methyl-5-thio-D-ribose 1-phosphate <=> S-Methyl-5-thio-D-ribulose 1-phosphate (R04420, EC 5.3.1.23). Catalysed by methylthioribose-1-phosphate isomerase: Rhom172_1549.
- Geranylgeranyl diphosphate <=> Prephytoene diphosphate. 2 Geranylgeranyl diphosphate <=> Diphosphate + Prephytoene diphosphate (R02065, EC 2.5.1.32). Catalysed by 15-cis-phytoene synthase: Rhom172_1311.
- Prephytoene diphosphate <=> 15-cis-Phytoene. Prephytoene diphosphate <=> Diphosphate + 15-cis-Phytoene (R04218, EC 2.5.1.32). Catalysed by 15-cis-phytoene synthase: Rhom172_1311.
- 5-Oxopentanoate <=> Glutarate. 5-Oxopentanoate + NAD+ + H2O <=> Glutarate + NADH + H+ (R02401, EC 1.2.1.20). Catalysed by succinate-semialdehyde dehydrogenase / glutarate-semialdehyde dehydrogenase: Rhom172_0856.
- (S)-2-Hydroxyglutarate <=> 2-Oxoglutarate. (S)-2-Hydroxyglutarate + Quinone <=> 2-Oxoglutarate + Hydroquinone (R12217, EC 1.1.5.13). Catalysed by (S)-2-hydroxyglutarate dehydrogenase: Rhom172_2532.
- Glutaryl-CoA <=> Crotonoyl-CoA. Glutaryl-CoA + Electron-transferring flavoprotein <=> Crotonoyl-CoA + Reduced electron-transferring flavoprotein + CO2 (R02488, EC 1.3.8.6). Catalysed by glutaryl-CoA dehydrogenase: Rhom172_1496.
- UDP-2,3-bis(3-hydroxytetradecanoyl)glucosamine <=> Lipid X. UDP-2,3-bis(3-hydroxytetradecanoyl)glucosamine + H2O <=> UMP + Lipid X (R04549, EC 3.6.1.54). Catalysed by UDP-2,3-diacylglucosamine hydrolase: Rhom172_0257.
- 2-Methoxy-6-all-trans-polyprenyl-1,4-benzoquinol <=> 5-Methoxy-2-methyl-3-(all-trans-polyprenyl)benzene-1,4-diol. S-Adenosyl-L-methionine + 2-Methoxy-6-all-trans-polyprenyl-1,4-benzoquinol <=> S-Adenosyl-L-homocysteine + 5-Methoxy-2-methyl-3-(all-trans-polyprenyl)benzene-1,4-diol (R09737, EC 2.1.1.201). Catalysed by demethylmenaquinone methyltransferase / 2-methoxy-6-polyprenyl-1,4-benzoquinol methylase: Rhom172_2330.
- UDP-glucose <=> UDP-glucuronate. UDP-glucose + H2O + 2 NAD+ <=> UDP-glucuronate + 2 NADH + 2 H+ (R00286, EC 1.1.1.22). Catalysed by UDPglucose 6-dehydrogenase: Rhom172_1814.
- beta-D-Glucuronoside <=> D-Glucuronate. H2O + beta-D-Glucuronoside <=> D-Glucuronate + Alcohol (R01478, EC 3.2.1.31). Catalysed by beta-glucuronidase: Rhom172_1626.
- D-Xylulose <=> D-Xylulose 5-phosphate. ATP + D-Xylulose <=> ADP + D-Xylulose 5-phosphate (R01639, EC 2.7.1.17). Catalysed by xylulokinase: Rhom172_0432.
- Cob(II)yrinate a,c diamide <=> Adenosyl cobyrinate a,c diamide. 2 ATP + 2 Cob(II)yrinate a,c diamide + [Reduced NADPH---hemoprotein reductase] <=> 2 Triphosphate + 2 Adenosyl cobyrinate a,c diamide + [Oxidized NADPH---hemoprotein reductase] (R12184, EC 2.5.1.17). Catalysed by cob(I)alamin adenosyltransferase: Rhom172_1199.
- 2-Hydroxy-6-ketononatrienedioate <=> 2-Hydroxy-2,4-pentadienoate. 2-Hydroxy-6-ketononatrienedioate + H2O <=> 2-Hydroxy-2,4-pentadienoate + Fumarate (R06789, EC 3.7.1.14). Catalysed by 2-hydroxy-6-oxonona-2,4-dienedioate hydrolase: Rhom172_0377.
- (GlcA)2 (GlcNAc)1 (S)1 <=> (GlcA)1 (GlcNAc)1 (S)1. G13040 + H2O <=> G09660 + D-Glucuronate (R07818, EC 3.2.1.31). Catalysed by beta-glucuronidase: Rhom172_1626.
- Tetracycline <=> Chlortetracycline. Tetracycline + FADH2 + Cl- + Oxygen + H+ <=> Chlortetracycline + FAD + 2 H2O (R11478, EC 1.14.19.49). Catalysed by tetracycline 7-halogenase / FADH2 O2-dependent halogenase: Rhom172_0794.
